# Exopolysaccharide biosynthesis - Citrobacter amalonaticus FDAARGOS_165
KEGG pathway caf00543
Organism: Citrobacter amalonaticus FDAARGOS_165 (Prokaryotes > Bacteria > Enterobacteria > Citrobacter)
Genes are placed on KEGG's reference pathway by orthology. The organism may not use every step.
Only part of this genome's gene assignments is listed here.
Class: Metabolism > Glycan biosynthesis and metabolism

Genes:
- AL524_02265: serine O-acetyltransferase [K00640; EC 2.3.1.30]
- AL524_03405: UDP-N-acetylglucosamine--undecaprenyl-phosphate N-acetylglucosaminephosphotransferase [K02851; EC 2.7.8.33, 2.7.8.35]
- AL524_03460: lipopolysaccharide N-acetylmannosaminouronosyltransferase [K02852; EC 2.4.1.180]
- wcaI (AL524_11675): putative colanic acid biosynthesis glycosyltransferase WcaI [K03208]
- AL524_11690: undecaprenyl-phosphate glucose phosphotransferase [K03606; EC 2.7.8.31]
- wcaF (AL524_11655): putative colanic acid biosynthesis acetyltransferase WcaF [K03818; EC 2.3.1.-]
- AL524_03450: TDP-N-acetylfucosamine:lipid II N-acetylfucosaminyltransferase [K12582; EC 2.4.1.325]
- wcaE (AL524_11650): putative colanic acid biosynthesis glycosyltransferase WcaE [K13683; EC 2.4.-.-]
- wcaC (AL524_11640): putative colanic acid biosynthesis glycosyltransferase WcaC [K13684; EC 2.4.-.-]
- wcaL (AL524_11705): colanic acid/amylovoran/stewartan biosynthesis glycosyltransferase WcaL/AmsK/CpsK [K16703; EC 2.4.-.-]
- wcaK (AL524_11700): colanic acid/amylovoran biosynthesis protein WcaK/AmsJ [K16710]
